K. phaffi model iMT1026 Near - zero (bcoltman/Kphaffii_NearZero): Sphingolipid metabolism
Organism: Komagataella phaffii GS115
52 reactions and 10 genes.

1. mannose-inositiol phophorylceramide synthase (ceramide-1, 24C), yeast-specific
   GDP-D-mannose + Inositol phosphorylceramide, ceramide-1 (24C), yeast-specific => H+ + GDP + mannose-inositol phosphorylceramide, ceramide-1 (24C), yeast-specific  (cytosol)
   Genes: PAS_chr1-3_0218

2. mannose-inositol phosphorylceramide synthase (ceramide-1, 26C), yeast-specific
   GDP-D-mannose + Inositol phosphorylceramide, ceramide-1 (26C), yeast-specific => H+ + GDP + mannose-inositol phosphorylceramide, ceramide-1 (26C), yeast-specific  (cytosol)
   Genes: PAS_chr1-3_0218

3. mannose-inositol phosphorylceramide synthase (ceramide-2, 24C), yeast-specific
   GDP-D-mannose + Inositol phosphorylceramide, ceramide-2 (24C), yeast-specific => H+ + GDP + mannose-inositol phosphorylceramide, ceramide-2 (24C), yeast-specific  (cytosol)
   Genes: PAS_chr1-3_0218

4. mannose-inositol phosphorylceramide synthase (ceramide-2, 26C), yeast-specific
   GDP-D-mannose + Inositol phosphorylceramide, ceramide-2 (26C), yeast-specific => H+ + GDP + mannose-inositol phosphorylceramide, ceramide-2 (26C), yeast-specific  (cytosol)
   Genes: PAS_chr1-3_0218

5. mannose-inositol phosphorylceramide synthase (ceramide-3, 24C), yeast-specific
   GDP-D-mannose + Inositol phosphorylceramide, ceramide-3 (24C), yeast-specific => H+ + GDP + mannose-inositol phosphorylceramide, ceramide-3 (24C), yeast-specific  (cytosol)
   Genes: PAS_chr1-3_0218

6. Average mannose-inositol phosphorylceramide
   0.5798 mannose-inositol phosphorylceramide, ceramide-3 (24C), yeast-specific + 0.3617 mannose-inositol phosphorylceramide, ceramide-3 (26C) + 0.0354 mannose-inositol phosphorylceramide, ceramide-4 (24C), yeast-specific + 0.0231 mannose-inositol phosphorylceramide, ceramide-4 (26C), yeast-specific => average mannose-inositol phosphorylceramide  (cytosol)

7. Sphingolipid composition
   0.0508 Average ceramide + 0.2203 Average glucosylceramide + 0.243 Average Inositol phosphorylceramide + 0.243 Average mannose-(inositol-P)2-ceramide + 0.243 average mannose-inositol phosphorylceramide => Sphingolipids  (cytosol)

8. mannose-inositol phosphorylceramide synthase (ceramide-3, 26C), yeast-specific
   GDP-D-mannose + Inositol phosphorylceramide, ceramide-3 (26C), yeast-specific => H+ + GDP + mannose-inositol phosphorylceramide, ceramide-3 (26C)  (cytosol)
   Genes: PAS_chr1-3_0218

9. Ceramide-1 synthase (16C), EC 2.3.1.24
   Palmitoyl-CoA + Sphinganine => H+ + CoA + Ceramide-1 (Sphinganine:n-C16:0)  (cytosol)
   Genes: PAS_chr2-2_0193

10. Ceramide delta-4 desaturase (C16:0), EC 1.14.-.-
   NADP + Ceramide-1 (Sphinganine:n-C16:0) => H+ + NADPH + Ceramide-1 (Sphinganine:n-C16:1)  (cytosol)
   Genes: PAS_chr3_0939

11. Ceramide delta-8 desaturase (C16:1)
   NADP + Ceramide-1 (Sphinganine:n-C16:1) => H+ + NADPH + Ceramide-1 (Sphinganine:n-C16:2)  (cytosol)
   Genes: PAS_chr1-1_0013

12. Average ceramide
   0.05979 Ceramide-1 (Sphinganine:n-C18:0) + 0.03923 Ceramide-1 (Sphinganine:n-C16:1) + 0.15172 Ceramide-1 (Sphinganine:n-C18:1) + 0.01136 Ceramide-2' (Sphinganine:n-C16:1OH) + 0.12008 Ceramide-2' (Sphinganine:n-C18:1OH) + 0.03913 Ceramide-2' (Sphinganine:n-C18:2OH) + 0.05362 Phytoceramide(C18:C24) + 0.01888 Phytoceramide(C18:C26) + 0.02215 Ceramide-1 (Sphinganine:n-C16:2) + 0.06015 Ceramide-1 (Sphinganine:n-C18:2) + 0.27266 Ceramide-3 (Phytosphingosine:n-C24:0OH) + 0.15123 Ceramide-3 (Phytosphingosine:n-C26:0OH) => Average ceramide  (cytosol)

13. Ceramide-2' synthase (16C)
   H+ + Oxygen + NADPH + Ceramide-1 (Sphinganine:n-C16:0) => H2O + NADP + Ceramide-2' (Sphinganine:n-C16:0OH)  (cytosol)
   Genes: PAS_chr3_0535

14. Ceramide delta-4 desaturase (C16OH), EC 1.14.-.-
   NADP + Ceramide-2' (Sphinganine:n-C16:0OH) => H+ + NADPH + Ceramide-2' (Sphinganine:n-C16:1OH)  (cytosol)
   Genes: PAS_chr3_0939

15. Glucoceramide synthase (C16OH:1), EC 2.4.1.80
   UDP-glucose + Ceramide-2' (Sphinganine:n-C16:1OH) => H+ + UDP + Glucosylceramide (18:1;2/16:0;1)  (cytosol)
   Genes: PAS_chr3_0357

16. Ceramide delta-8 desaturase (C16OH:1)
   NADP + Ceramide-2' (Sphinganine:n-C16:1OH) => H+ + NADPH + Ceramide-2' (Sphinganine:n-C16:2OH)  (cytosol)
   Genes: PAS_chr1-1_0013

17. Glucoceramide synthase (C16OH:2), EC 2.4.1.80
   UDP-glucose + Ceramide-2' (Sphinganine:n-C16:2OH) => H+ + UDP + Glucosylceramide (18:2;2/16:0;1)  (cytosol)
   Genes: PAS_chr3_0357

18. Average glucoceramide
   0.05929 Glucosylceramide (18:2;2/16:0;1) + 0.05758 Glucosylceramide (19:2;2/16:0;1) + 0.02209 Glucosylceramide (18:0;2/18:0;1) + 0.03422 Glucosylceramide (18:1;2/18:0;1) + 0.22541 Glucosylceramide (18:2;2/18:0;1) + 0.60141 Glucosylceramide (19:2;2/18:0;1) => Average glucosylceramide  (cytosol)

19. Ceramide C9 methylase (C16OH:2)
   S-Adenosyl-L-methionine + Ceramide-2' (Sphinganine:n-C16:2OH) => H+ + S-Adenosyl-L-homocysteine + Ceramide-2' (Sphinganine:n-C16OH:2:9-CH3)  (cytosol)
   Genes: PAS_chr4_0465

20. Glucoceramide synthase (C16OH:2:9m), EC 2.4.1.80
   UDP-glucose + Ceramide-2' (Sphinganine:n-C16OH:2:9-CH3) => H+ + UDP + Glucosylceramide (19:2;2/16:0;1)  (cytosol)
   Genes: PAS_chr3_0357

21. Inositol phosphorylceramide synthase (ceramide-1, 16C), yeast-specific
   Ceramide-1 (Sphinganine:n-C16:0) + phosphatidyl-1D-myo-inositol, yeast-specific => 1,2-Diacylglycerol, yeast-specific + Inositol phosphorylceramide, ceramide-1 (16C), yeast-specific  (cytosol)
   Genes: PAS_chr2-2_0330

22. inositol phosphorylceramide, ceramide-1 (16C) phospholipase C
   H2O + Inositol phosphorylceramide, ceramide-1 (16C), yeast-specific => H+ + 1D-myo-Inositol 1-phosphate + Ceramide-1 (Sphinganine:n-C16:0)  (cytosol)
   Genes: PAS_chr4_0866

23. Ceramide-1 synthase (18C), EC 2.3.1.24
   Stearoyl-CoA + Sphinganine => H+ + CoA + Ceramide-1 (Sphinganine:n-C18:0)  (cytosol)
   Genes: PAS_chr2-2_0193

24. Ceramide delta-4 desaturase (C18:0), EC 1.14.-.-
   NADP + Ceramide-1 (Sphinganine:n-C18:0) => H+ + NADPH + Ceramide-1 (Sphinganine:n-C18:1)  (cytosol)
   Genes: PAS_chr3_0939

25. Ceramide delta-8 desaturase (C18:1)
   NADP + Ceramide-1 (Sphinganine:n-C18:1) => H+ + NADPH + Ceramide-1 (Sphinganine:n-C18:2)  (cytosol)
   Genes: PAS_chr1-1_0013

26. Ceramide-2' synthase (18C)
   H+ + Oxygen + NADPH + Ceramide-1 (Sphinganine:n-C18:0) => H2O + NADP + Ceramide-2' (Sphinganine:n-C18:0OH)  (cytosol)
   Genes: PAS_chr3_0535

27. Glucoceramide synthase (C18OH:0), EC 2.4.1.80
   UDP-glucose + Ceramide-2' (Sphinganine:n-C18:0OH) => H+ + UDP + Glucosylceramide (18:0;2/18:0;1)  (cytosol)
   Genes: PAS_chr3_0357

28. Ceramide delta-4 desaturase (C18OH), EC 1.14.-.-
   NADP + Ceramide-2' (Sphinganine:n-C18:0OH) => H+ + NADPH + Ceramide-2' (Sphinganine:n-C18:1OH)  (cytosol)
   Genes: PAS_chr3_0939

29. Glucoceramide synthase (C18OH:1), EC 2.4.1.80
   UDP-glucose + Ceramide-2' (Sphinganine:n-C18:1OH) => H+ + UDP + Glucosylceramide (18:1;2/18:0;1)  (cytosol)
   Genes: PAS_chr3_0357

30. Ceramide delta-8 desaturase (C18OH:1)
   NADP + Ceramide-2' (Sphinganine:n-C18:1OH) => H+ + NADPH + Ceramide-2' (Sphinganine:n-C18:2OH)  (cytosol)
   Genes: PAS_chr1-1_0013

31. Glucoceramide synthase (C18OH:2), EC 2.4.1.80
   UDP-glucose + Ceramide-2' (Sphinganine:n-C18:2OH) => H+ + UDP + Glucosylceramide (18:2;2/18:0;1)  (cytosol)
   Genes: PAS_chr3_0357

32. Ceramide C9 methylase (C18OH:2)
   S-Adenosyl-L-methionine + Ceramide-2' (Sphinganine:n-C18:2OH) => H+ + S-Adenosyl-L-homocysteine + Ceramide-2' (Sphinganine:n-C18OH:2:9-CH3)  (cytosol)
   Genes: PAS_chr4_0465

33. Glucoceramide synthase (C18OH:2:9m), EC 2.4.1.80
   UDP-glucose + Ceramide-2' (Sphinganine:n-C18OH:2:9-CH3) => H+ + UDP + Glucosylceramide (19:2;2/18:0;1)  (cytosol)
   Genes: PAS_chr3_0357

34. Inositol phosphorylceramide synthase (ceramide-1, 18C), yeast-specific
   Ceramide-1 (Sphinganine:n-C18:0) + phosphatidyl-1D-myo-inositol, yeast-specific => 1,2-Diacylglycerol, yeast-specific + Inositol phosphorylceramide, ceramide-1 (18C), yeast-specific  (cytosol)
   Genes: PAS_chr2-2_0330

35. inositol phosphorylceramide, ceramide-1 (18C) phospholipase C
   H2O + Inositol phosphorylceramide, ceramide-1 (18C), yeast-specific => H+ + 1D-myo-Inositol 1-phosphate + Ceramide-1 (Sphinganine:n-C18:0)  (cytosol)
   Genes: PAS_chr4_0866

36. Average inositol phosphorylceramide
   0.0995 Inositol phosphorylceramide, ceramide-1 (18C), yeast-specific + 0.017 Inositol phosphorylceramide, ceramide-2 (24C), yeast-specific + 0.0137 Inositol phosphorylceramide, ceramide-2 (26C), yeast-specific + 0.4296 Inositol phosphorylceramide, ceramide-3 (24C), yeast-specific + 0.3691 Inositol phosphorylceramide, ceramide-3 (26C), yeast-specific + 0.0364 Inositol phosphorylceramide, ceramide-4 (24C), yeast-specific + 0.0347 Inositol phosphorylceramide, ceramide-4 (26C), yeast-specific => Average Inositol phosphorylceramide  (cytosol)

37. Ceramide-4 synthase (24C)
   H+ + Oxygen + NADPH + Ceramide-3 (Phytosphingosine:n-C24:0OH) => H2O + NADP + Ceramide-4 (Phytosphingosine:n-C24:0:2OH)  (cytosol)
   Genes: PAS_chr3_0535

38. Inositol phosphorylceramide synthase (ceramide-4, 24C), yeast-specific
   phosphatidyl-1D-myo-inositol, yeast-specific + Ceramide-4 (Phytosphingosine:n-C24:0:2OH) => 1,2-Diacylglycerol, yeast-specific + Inositol phosphorylceramide, ceramide-4 (24C), yeast-specific  (cytosol)
   Genes: PAS_chr2-2_0330

39. inositol phosphorylceramide, ceramide-4 (24C) phospholipase C
   H2O + Inositol phosphorylceramide, ceramide-4 (24C), yeast-specific => H+ + 1D-myo-Inositol 1-phosphate + Ceramide-4 (Phytosphingosine:n-C24:0:2OH)  (cytosol)
   Genes: PAS_chr4_0866

40. mannose-inositol phosphorylceramide synthase (ceramide-4, 24C), yeast-specific
   GDP-D-mannose + Inositol phosphorylceramide, ceramide-4 (24C), yeast-specific => H+ + GDP + mannose-inositol phosphorylceramide, ceramide-4 (24C), yeast-specific  (cytosol)
   Genes: PAS_chr1-3_0218

41. mannose-(inositol-P)2-ceramide synthase (ceramide-4, 24C), yeast specific
   phosphatidyl-1D-myo-inositol, yeast-specific + mannose-inositol phosphorylceramide, ceramide-4 (24C), yeast-specific => 1,2-Diacylglycerol, yeast-specific + mannose-(inositol-P)2-ceramide, ceramide-4 (24C), yeast-specific  (cytosol)
   Genes: PAS_chr3_0735

42. Mannose-(inositol-P)2-ceramide, ceramide-4 (24C) phospholipase C
   H2O + mannose-(inositol-P)2-ceramide, ceramide-4 (24C), yeast-specific => H+ + Ceramide-4 (Phytosphingosine:n-C24:0:2OH) + Mannose-(inositol-P)2  (cytosol)
   Genes: PAS_chr4_0866

43. Average mannose-(inositol-P)2-ceramide
   0.5881 mannose-(inositol-P)2-ceramide, ceramide-3 (24C), yeast-specific + 0.4012 mannose-(inositol-P)2-ceramide, ceramide-3 (26C), yeast-specific + 0.0107 mannose-(inositol-P)2-ceramide, ceramide-4 (24C), yeast-specific => Average mannose-(inositol-P)2-ceramide  (cytosol)

44. Mannose-inositol phosphorylceramide, ceramide-4 (24C) phospholipase C
   H2O + mannose-inositol phosphorylceramide, ceramide-4 (24C), yeast-specific => H+ + Ceramide-4 (Phytosphingosine:n-C24:0:2OH) + mannose-1D-myo-Inositol 1-phosphate  (cytosol)
   Genes: PAS_chr4_0866

45. Ceramide-4 synthase (26C)
   H+ + Oxygen + NADPH + Ceramide-3 (Phytosphingosine:n-C26:0OH) => H2O + NADP + Ceramide-4 (Phytosphingosine:n-C26:0:2OH)  (cytosol)
   Genes: PAS_chr3_0535

46. Inositol phosphoryceramide synthase (ceramide-4, 26C), yeast-specific
   phosphatidyl-1D-myo-inositol, yeast-specific + Ceramide-4 (Phytosphingosine:n-C26:0:2OH) => 1,2-Diacylglycerol, yeast-specific + Inositol phosphorylceramide, ceramide-4 (26C), yeast-specific  (cytosol)
   Genes: PAS_chr2-2_0330

47. inositol phosphorylceramide, ceramide-4 (26C) phospholipase C
   H2O + Inositol phosphorylceramide, ceramide-4 (26C), yeast-specific => H+ + 1D-myo-Inositol 1-phosphate + Ceramide-4 (Phytosphingosine:n-C26:0:2OH)  (cytosol)
   Genes: PAS_chr4_0866

48. mannose-inositol phosphorylceramide synthase (ceramide-4, 26C), yeast-specific
   GDP-D-mannose + Inositol phosphorylceramide, ceramide-4 (26C), yeast-specific => H+ + GDP + mannose-inositol phosphorylceramide, ceramide-4 (26C), yeast-specific  (cytosol)
   Genes: PAS_chr1-3_0218

49. mannose-(inositol-P)2-ceramide synthase (ceramide-4, 26C), yeast-specific
   phosphatidyl-1D-myo-inositol, yeast-specific + mannose-inositol phosphorylceramide, ceramide-4 (26C), yeast-specific => 1,2-Diacylglycerol, yeast-specific + mannose-(inositol-P)2-ceramide, ceramide-4 (26C), yeast-specific  (cytosol)
   Genes: PAS_chr3_0735

50. Mannose-(inositol-P)2-ceramide, ceramide-4 (26C) phospholipase C
   H2O + mannose-(inositol-P)2-ceramide, ceramide-4 (26C), yeast-specific => H+ + Ceramide-4 (Phytosphingosine:n-C26:0:2OH) + Mannose-(inositol-P)2  (cytosol)
   Genes: PAS_chr4_0866

51. Mannose-inositol phosphorylceramide, ceramide-4 (26C) phospholipase C
   H2O + mannose-inositol phosphorylceramide, ceramide-4 (26C), yeast-specific => H+ + Ceramide-4 (Phytosphingosine:n-C26:0:2OH) + mannose-1D-myo-Inositol 1-phosphate  (cytosol)
   Genes: PAS_chr4_0866

52. ethanolamine-phosphate phosphate-lyase, EC 4.2.3.2
   H2O + Ethanolamine phosphate => Phosphate + Ammonium + Acetaldehyde  (cytosol)

Genes: PAS_chr1-3_0218, PAS_chr3_0357, PAS_chr2-2_0193, PAS_chr3_0939, PAS_chr1-1_0013, PAS_chr4_0465, PAS_chr3_0535, PAS_chr4_0866, PAS_chr2-2_0330, PAS_chr3_0735